Amino Acid Metabolism in an organism or community that the file does not name
Subsystem of SRR9205756.asm1 (Gibbons-Lab/2021_microbiome_course_data), a genome-scale metabolic model of an organism or community that the file does not name. It holds 53 reactions and 24 genes.
The model file names no subsystems; reactions are grouped by the subsystem or pathway that their identifiers have in BiGG, VMH, KEGG or MetaCyc, so a group may be only a fragment of its pathway.

1. 2-Acetolactate methylmutase (2ACLMM)
   (S)-2-Acetolactate -> 2-Oxo-3-hydroxyisovalerate  (cytosol)
   Genes: k141_33_139

2. (R)-2,3-Dihydroxy-3-methylbutanoate:NADP+ oxidoreductase (KARA4)
   (R)-2,3-Dihydroxy-3-methylbutanoate + NADP+ <-> 2-Oxo-3-hydroxyisovalerate + H+ + NADPH  (cytosol)
   Genes: k141_33_139

3. 2 methylbutanal dehydrogenase acid forming (2MBALDH)
   2 methylbutyraldehyde + H2O + NAD+ <-> 2 methyl butanoic acid + 2 H+ + NADH  (cytosol)

4. 2 methylbutanoic acid transport H symport (2MBAt6)
   2 methyl butanoic acid [cytosol] + H+ [cytosol] <-> 2 methyl butanoic acid [extracellular space] + H+ [extracellular space]

5. Acetolactate synthase (ACLS_b), EC 2.2.1.6
   (S)-2-Acetolactate + Thiamine diphosphate <-> Hydroxy ethyl Thiamin diphosphate + Pyruvate  (cytosol)
   Genes: k141_33_142

6. O3-Acetyl-L-serine acetate-lyase (adding hydrogen sulfide) (ACSERHS)
   O-Acetyl-L-serine + Reduced thioredoxin + Thiosulfate -> Acetate + L-Cysteine + Sulfite + Oxidized thioredoxin + H+  (cytosol)
   Genes: k141_3_65

7. Aspartate transaminase (ASPTA4)
   2-Oxoglutarate + L-Cysteine -> L-Glutamate + Mercaptopyruvate  (cytosol)
   Genes: k141_71_6

8. Aminopeptidase (AMPEP5)
   Ala L glu L + H2O <-> L-Alanine + L-Glutamate  (cytosol)
   Genes: k141_33_74

9. L-alanine dehydrogenase (ALAD_L), EC 1.4.1.1
   L-Alanine + H2O + NAD+ -> H+ + NADH + Ammonium + Pyruvate  (cytosol)
   Genes: k141_3_20

10. Aminopeptidase (AMPEP12)
   Ala-Gln + H2O <-> L-Alanine + L-Glutamine  (cytosol)
   Genes: k141_33_74

11. Aminopeptidase (AMPEP13)
   Ala L asp L + H2O <-> L-Alanine + L-Aspartate  (cytosol)
   Genes: k141_33_74

12. Aminopeptidase (AMPEP14)
   H2O + H+ + Met L ala L C8H16N2O3S <-> L-Alanine + L-Methionine  (cytosol)
   Genes: k141_33_74

13. Aminopeptidase (AMPEP2)
   Ala-L-Thr-L + H2O <-> L-Alanine + L-Threonine  (cytosol)
   Genes: k141_33_74

14. Aminopeptidase (AMPEP4)
   L-alanylglycine + H2O <-> L-Alanine + Glycine  (cytosol)
   Genes: k141_33_74

15. Aminopeptidase (AMPEP6)
   Ala-Leu + H2O <-> L-Alanine + L-Leucine  (cytosol)
   Genes: k141_33_74

16. Aminopeptidase (AMPEP7)
   Ala-His + H2O <-> L-Alanine + L-Histidine  (cytosol)
   Genes: k141_33_74

17. Gly-Leu aminopeptidase (GLYLEUAP)
   Gly-Leu + H2O <-> Glycine + L-Leucine + H+  (cytosol)
   Genes: k141_33_74

18. Aminopeptidase (AMPEP1)
   Gly asn L + H2O <-> L-Asparagine + Glycine  (cytosol)
   Genes: k141_33_74

19. Aminopeptidase (AMPEP10)
   Gly asp L + H2O <-> L-Aspartate + Glycine  (cytosol)
   Genes: k141_33_74

20. Argininosuccinate synthase, reversible (ARGSS2)
   L-Aspartate + ATP + L-Citrulline -> AMP + N(omega)-(L-Arginino)succinate + Diphosphate + H+  (cytosol)
   Genes: k141_26_274

21. L-Aspartate 2-oxoglutarate aminotransferase (LASP2OA)
   L-Arogenate + Oxaloacetate <-> L-Aspartate + Prephenate + H+  (cytosol)
   Genes: k141_82_103

22. Aminopeptidase (AMPEP3)
   Gly-Gln + H2O <-> L-Glutamine + Glycine  (cytosol)
   Genes: k141_33_74

23. Carbamoyl-phosphate synthase (glutamine-hydrolysing) (CBPS_1)
   2 ATP + L-Glutamine + H2O + Bicarbonate -> 2 ADP + Carbamoyl phosphate + L-Glutamate + 2 H+ + Phosphate  (cytosol)
   Genes: k141_82_113 and k141_82_114

24. Aminopeptidase (AMPEP8)
   Gly glu L + H2O <-> L-Glutamate + Glycine  (cytosol)
   Genes: k141_33_74

25. Aminopeptidase (AMPEP9)
   Gly-Met + H2O <-> Glycine + L-Methionine  (cytosol)
   Genes: k141_33_74

26. Gly-Cys aminopeptidase (GLYCYSAP)
   Gly-Cys + H2O <-> L-Cysteine + Glycine + H+  (cytosol)
   Genes: k141_33_74

27. Gly-Phe aminopeptidase (GLYPHEAP)
   Gly-Phe + H2O <-> Glycine + L-Phenylalanine + H+  (cytosol)
   Genes: k141_33_74

28. Gly-Try aminopeptidase (GLYTYRAP)
   Gly-Tyr + H2O <-> Glycine + L-Tyrosine + H+  (cytosol)
   Genes: k141_33_74

29. Aminopeptidase (AMPEP11)
   Gly pro L C7H12N2O3 + H2O -> Glycine + H+ + L-Proline  (cytosol)
   Genes: k141_33_74

30. Aminopeptidase (AMPEP16)
   H2O + Lysine-glutamine-glycine tripeptide -> L-Glutamate + Glycine + L-Lysine  (cytosol)
   Genes: k141_33_74

31. Aminopeptidase (AMPEP17)
   Glycine-glycine-glutamine tripeptide + H2O -> L-Glutamine + 2 Glycine  (cytosol)
   Genes: k141_33_74

32. Aminopeptidase (AMPEP18)
   H2O + Serine-glutamine-glycine tripeptide -> L-Glutamate + Glycine + L-Serine  (cytosol)
   Genes: k141_33_74

33. Aspartate-semialdehyde dehydrogenase (ASAD_1)
   4-Phospho-L-aspartate + NADPH + H+ <-> L-Aspartate 4-semialdehyde + NADP+ + Phosphate  (cytosol)
   Genes: k141_26_147

34. Carboxyspermidine dehydrogenase (CSPMDDH), EC 1.5.1.43
   L-Aspartate 4-semialdehyde + H+ + NADPH + Putrescine -> Carboxyspermidine + H2O + NADP+  (cytosol)
   Genes: k141_27_75

35. Carboxynorspermidine decarboxylase (CSPMDDC), EC 4.1.1.96
   Carboxyspermidine + H+ -> CO2 + Spermidine  (cytosol)
   Genes: k141_82_271

36. Chorismate synthase (CHORS_1)
   5-O-(1-Carboxyvinyl)-3-phosphoshikimate -> Chorismate + Phosphate  (cytosol)
   Genes: k141_33_149

37. Cystathionine gamma-lyase (CYSGL)
   O-Acetyl-L-serine + L-Homocysteine -> Acetate + L-Cystathionine + H+  (cytosol)
   Genes: k141_99_77

38. 3-deoxy-D-arabino-heptulosonate 7-phosphate synthetase (DDPA_1)
   D-Erythrose 4-phosphate + H2O + Phosphoenolpyruvate -> 2-Dehydro-3-deoxy-D-arabino-heptonate 7-phosphate + Phosphate  (cytosol)
   Genes: k141_61_99

39. Homocitrate synthase (HCITS)
   Acetyl-CoA + 2-Oxoglutarate + H2O + 2 H+ -> CoA + 2 Hydroxybutane 1 2 4 tricarboxylate C7H7O7  (cytosol)
   Genes: k141_62_2 or k141_62_5

40. 3-isopropylmalate dehydrogenase (IPMD_1)
   3-Carboxy-2-hydroxy-4-methylpentanoate + NAD+ -> (2S)-2-isopropyl-3-oxosuccinate + H+ + NADH  (cytosol)
   Genes: k141_62_6

41. (2S)-2-isopropyl-3-oxosuccinate decarboxylation (spontaneous) (IPMD2)
   (2S)-2-isopropyl-3-oxosuccinate + H+ -> 4-Methyl-2-oxopentanoate + CO2  (cytosol)

42. LL-diaminopimelate aminotransferase (LDAPAT), EC 2.6.1.83
   LL-2,6-Diaminoheptanedioate + 2-Oxoglutarate -> L-Glutamate + H2O + H+ + 2,3,4,5-Tetrahydrodipicolinate  (cytosol)
   Genes: k141_82_103

43. L-Histidinol NAD oxidoreductase (LHISO)
   L-Histidinol + NAD+ -> H+ + L-Histidinal + NADH  (cytosol)
   Genes: k141_7_29

44. L-Histidinal NAD oxidoreductase (LHIST)
   H2O + L-Histidinal + NAD+ -> 2 H+ + L-Histidine + NADH  (cytosol)
   Genes: k141_7_29

45. Phosphoribosyl-ATP pyrophosphatase (PRATPP_1)
   H2O + 1-(5-Phosphoribosyl)-ATP -> Diphosphate + 1-(5-Phosphoribosyl)-AMP + H+  (cytosol)
   Genes: k141_16_22

46. 2 oxobutanoyl coa phosphotransacetylation (PTAILE)
   2-Methylbutanoyl-CoA + Phosphate -> 2 methylbutanoyl p + CoA  (cytosol)
   Genes: k141_26_174

47. 2 methylbutanoyl p acyl kinase (ACKILE)
   2 methylbutanoyl p + ADP -> 2 methyl butanoic acid + ATP  (cytosol)
   Genes: k141_26_175

48. Isovaleryl coa phosphotransacetylation (PTALEU)
   Isovaleryl-CoA + Phosphate -> CoA + Isovaleryl phosphate  (cytosol)
   Genes: k141_26_174

49. Isovaleryl p acyl kinase (ACKLEU)
   ADP + Isovaleryl phosphate -> 3 methylbutanoic acid + ATP  (cytosol)
   Genes: k141_26_175

50. Isobutyryl phosphotransacetylase (PTAVAL)
   Isobutyryl-CoA + Phosphate -> CoA + Isobutyryl phosphate  (cytosol)
   Genes: k141_26_174

51. Isobutyryl p acyl kinase (ACKVAL)
   ADP + Isobutyryl phosphate -> 2 methylpropanoic acid + ATP  (cytosol)
   Genes: k141_26_175

52. 2 methylpropanoic acid transport H symport (2MPAt6)
   2 methylpropanoic acid [cytosol] + H+ [cytosol] <-> 2 methylpropanoic acid [extracellular space] + H+ [extracellular space]

53. Shikimate kinase (SHKK_1)
   ATP + Shikimate -> ADP + Shikimate 5-phosphate + H+  (cytosol)
   Genes: k141_90_53